KBase model GCF_000186265.1: Lipopolysaccharide Biosynthesis / Recycling
Organism: Cellulophaga algicola DSM 14237
10 reactions.
The model file names no subsystems; reactions are grouped by the subsystem or pathway that their identifiers have in BiGG, VMH, KEGG or MetaCyc, so a group may be only a fragment of its pathway.

- ATP + heptosyl-heptosyl-kdo2-lipidA => ADP + 4 H+ + phospho-heptosyl-heptosyl-kdo2-lipidA in the cytosol. LPS heptose kinase I (LPS core synthesis), no gene assigned.
- ADP-L-glycero-D-manno-heptose + phospho-heptosyl-heptosyl-kdo2-lipidA => ADP + heptosyl-phospho-heptosyl-heptosyl-kdo2-lipidA in the cytosol. heptosyltransferase III (LPS core synthesis), no gene assigned.
- ATP + heptosyl-phospho-heptosyl-heptosyl-kdo2-lipidA => ADP + H+ + phospho-heptosyl-phospho-heptosyl-heptosyl-kdo2-lipidA in the cytosol. LPS heptose kinase II (LPS core synthesis), no gene assigned.
- CMP-KDO + phospho-heptosyl-phospho-heptosyl-heptosyl-kdo2-lipidA => CMP + H+ + kdo-phospho-heptosyl-phospho-heptosyl-heptosyl-kdo2-lipidA in the cytosol. 3-deoxy-D-manno-octulosonic acid transferase III (LPS core biosynthesis), no gene assigned.
- 4 H+ + dTDP-rhamnose + kdo-phospho-heptosyl-phospho-heptosyl-heptosyl-kdo2-lipidA => dTDP + inner core oligosaccharide lipid A in the cytosol. rhamnosyltransferase I (LPS core biosynthesis), no gene assigned.
- UDP-glucose + inner core oligosaccharide lipid A => UDP + 4 H+ + glucosyl-inner core oligosaccharide lipid A in the cytosol. glucosyltransferase I (LPS core synthesis), no gene assigned.
- UDP-glucose + glucosyl-inner core oligosaccharide lipid A => UDP + galactosyl-glucosyl-inner core oligosaccharide lipid A in the cytosol. galactosyltransferase I (LPS core synthesis), no gene assigned.
- UDP-glucose + galactosyl-glucosyl-inner core oligosaccharide lipid A => UDP + glucosyl-galactosyl-glucosyl-inner core oligosaccharide lipid A in the cytosol. glucosyltransferase II (LPS core synthesis), no gene assigned.
- UDP-glucose + glucosyl-galactosyl-glucosyl-inner core oligosaccharide lipid A => UDP + glucosyl-glucosyl-galactosyl-glucosyl-inner core oligosaccharide lipid A in the cytosol. glucosyltransferase III (LPS core synthesis), no gene assigned.
- ADP-L-glycero-D-manno-heptose + glucosyl-glucosyl-galactosyl-glucosyl-inner core oligosaccharide lipid A => ADP + core oligosaccharide lipid A in the cytosol. heptosyltransferase IV (LPS core synthesis), no gene assigned.